Sphingolipid metabolism in Novosphingobium aromaticivorans (strain DSM 12444)
Subsystem of Path2Models BMID000000140503, a genome-scale metabolic model of Novosphingobium aromaticivorans (strain DSM 12444). It holds 5 reactions and 5 genes.
The model assigns no subsystems; reactions are grouped by the KEGG pathway of their KEGG reaction, so a group may be only a fragment of its pathway. Arrows are two-way because the pipeline did not curate directions.

- H2O + lactosyl-N-acylsphingosine ⇌ D-galactosyl-N-acylsphingosine + D-galactopyranose in the intracellular. Digalactosylceramide galactohydrolase (EC 3.2.1.22), encoded by Saro_1878.
- 2 H(+) + D-galactosyl-N-acylsphingosine + sulfate ⇌ galactosylceramide sulfate + H2O in the intracellular. Sulfatide sulfohydrolase (EC 3.1.6.1, 3.1.6.8), encoded by Saro_0533 or Saro_0534.
- H2O + lactosyl-N-acylsphingosine ⇌ beta-D-glucosyl-(1<->1)-ceramide + D-galactopyranose in the intracellular. R06099 (EC 3.2.1.23), encoded by Saro_2424.
- H(+) + UDP + lactosyl-N-acylsphingosine ⇌ beta-D-glucosyl-(1<->1)-ceramide + UDP-alpha-D-galactose in the intracellular. UDP-galactose:beta-D-glucosyl-(1<->1)-ceramide beta-1,4-galactosyltransferase (EC 2.4.1.274, 2.4.1.275), encoded by Saro_2424.
- H(+) + L-serine + palmitoyl-CoA ⇌ CoA + CO(2) + 3-dehydro-D-sphinganine in the intracellular. Palmitoyl-CoA:L-serine C-palmitoyltransferase (decarboxylating) (EC 2.3.1.50), encoded by MetaCyc_GHBU_3183_MONOMER.